Metabolic pathways - Mangrovimonas sp. YM274 (part 3 of 6)
KEGG pathway mang01100
Organism: Mangrovimonas sp. YM274 (Prokaryotes > Bacteria > Bacteroidota > Mangrovimonas)
Derived from the reference map by orthology, which does not show that the pathway is active here.

[KDO2-lipid A biosynthesis, Raetz pathway, LpxL-LpxM type (module M00060, partly present)]
(1) UDP-N-acetyl-alpha-D-glucosamine <=> UDP-3-O-(3-hydroxytetradecanoyl)-N-acetylglucosamine. (3R)-3-Hydroxytetradecanoyl-[acyl-carrier protein] + UDP-N-acetyl-alpha-D-glucosamine <=> Acyl-carrier protein + UDP-3-O-(3-hydroxytetradecanoyl)-N-acetylglucosamine (R04567, EC 2.3.1.129). Catalysed by UDP-N-acetylglucosamine acyltransferase: lpxA (RBH95_09015).
(2) UDP-3-O-(3-hydroxytetradecanoyl)-N-acetylglucosamine <=> UDP-3-O-(3-hydroxytetradecanoyl)-D-glucosamine. UDP-3-O-(3-hydroxytetradecanoyl)-N-acetylglucosamine + H2O <=> UDP-3-O-(3-hydroxytetradecanoyl)-D-glucosamine + Acetate (R04587, EC 3.5.1.108). Catalysed by UDP-3-O-[3-hydroxymyristoyl] N-acetylglucosamine deacetylase / 3-hydroxyacyl-[acyl-carrier-protein] dehydratase: RBH95_09010.
(3) UDP-3-O-(3-hydroxytetradecanoyl)-D-glucosamine <=> UDP-2,3-bis(3-hydroxytetradecanoyl)glucosamine. UDP-3-O-(3-hydroxytetradecanoyl)-D-glucosamine + (3R)-3-Hydroxytetradecanoyl-[acyl-carrier protein] <=> UDP-2,3-bis(3-hydroxytetradecanoyl)glucosamine + Acyl-carrier protein (R04550, EC 2.3.1.191). Catalysed by UDP-3-O-[3-hydroxymyristoyl] glucosamine N-acyltransferase: lpxD (RBH95_09005), RBH95_09025.
(4) UDP-2,3-bis(3-hydroxytetradecanoyl)glucosamine <=> Lipid X. UDP-2,3-bis(3-hydroxytetradecanoyl)glucosamine + H2O <=> UMP + Lipid X (R04549, EC 3.6.1.54). Catalysed by UDP-2,3-diacylglucosamine hydrolase: RBH95_01785.
(5) UDP-2,3-bis(3-hydroxytetradecanoyl)glucosamine + Lipid X <=> Lipid A disaccharide. UDP-2,3-bis(3-hydroxytetradecanoyl)glucosamine + Lipid X <=> UDP + Lipid A disaccharide (R04606, EC 2.4.1.182). Catalysed by lipid-A-disaccharide synthase: lpxB (RBH95_15235).
(6) Lipid A disaccharide <=> 2,3,2'3'-Tetrakis(3-hydroxytetradecanoyl)-D-glucosaminyl-1,6-beta-D-glucosamine 1,4'-bisphosphate. ATP + Lipid A disaccharide <=> ADP + 2,3,2'3'-Tetrakis(3-hydroxytetradecanoyl)-D-glucosaminyl-1,6-beta-D-glucosamine 1,4'-bisphosphate (R04657, EC 2.7.1.130). Catalysed by tetraacyldisaccharide 4'-kinase: lpxK (RBH95_14555).
(7) 2,3,2'3'-Tetrakis(3-hydroxytetradecanoyl)-D-glucosaminyl-1,6-beta-D-glucosamine 1,4'-bisphosphate <=> 3-Deoxy-D-manno-octulosonyl-lipid IV(A). 2,3,2'3'-Tetrakis(3-hydroxytetradecanoyl)-D-glucosaminyl-1,6-beta-D-glucosamine 1,4'-bisphosphate + CMP-3-deoxy-D-manno-octulosonate <=> 3-Deoxy-D-manno-octulosonyl-lipid IV(A) + CMP (R04658, EC 2.4.99.12). Catalysed by 3-deoxy-D-manno-octulosonic-acid transferase: RBH95_03785.
(8) 3-Deoxy-D-manno-octulosonyl-lipid IV(A) <=> KDO2-lipid IVA. 3-Deoxy-D-manno-octulosonyl-lipid IV(A) + CMP-3-deoxy-D-manno-octulosonate <=> KDO2-lipid IVA + CMP (R05074, EC 2.4.99.13). Catalysed by 3-deoxy-D-manno-octulosonic-acid transferase: RBH95_03785.
(9) KDO2-lipid IVA <=> Lauroyl-KDO2-lipid IV(A). Dodecanoyl-[acyl-carrier protein] + KDO2-lipid IVA <=> Lauroyl-KDO2-lipid IV(A) + Acyl-carrier protein (R05146, EC 2.3.1.241). Catalysed by Kdo2-lipid IVA lauroyltransferase/acyltransferase: RBH95_07810.
(10) Lauroyl-KDO2-lipid IV(A) <=> KDO2-lipid A. Reaction R05075. No gene is listed for this step.

[Lysine biosynthesis, succinyl-DAP pathway, aspartate => lysine (module M00016, partly present)]
(1) L-Aspartate <=> 4-Phospho-L-aspartate. Reaction R00480 (RBH95_00130, RBH95_16370, thrA), as in step 1 of module M00527.
(2) 4-Phospho-L-aspartate <=> L-Aspartate 4-semialdehyde. Reaction R02291 (RBH95_01710), as in step 2 of module M00527.
(3) L-Aspartate 4-semialdehyde <=> (2S,4S)-4-Hydroxy-2,3,4,5-tetrahydrodipicolinate. Reaction R10147 (dapA), as in step 3 of module M00527.
(4) (2S,4S)-4-Hydroxy-2,3,4,5-tetrahydrodipicolinate <=> 2,3,4,5-Tetrahydrodipicolinate. Reaction R04198 (dapB), as in step 4 of module M00527. Alternatively: Reaction R04199 (dapB), as in step 4 of module M00527.
(5) 2,3,4,5-Tetrahydrodipicolinate <=> N-Succinyl-2-L-amino-6-oxoheptanedioate. Succinyl-CoA + 2,3,4,5-Tetrahydrodipicolinate + H2O <=> CoA + N-Succinyl-2-L-amino-6-oxoheptanedioate (R04365, EC 2.3.1.117). Catalysed by 2,3,4,5-tetrahydropyridine-2,6-dicarboxylate N-succinyltransferase: RBH95_11860.
(6) N-Succinyl-2-L-amino-6-oxoheptanedioate <=> N-Succinyl-LL-2,6-diaminoheptanedioate. N-Succinyl-LL-2,6-diaminoheptanedioate + 2-Oxoglutarate <=> N-Succinyl-2-L-amino-6-oxoheptanedioate + L-Glutamate (R04475, EC 2.6.1.17). Catalysed by acetylornithine/N-succinyldiaminopimelate aminotransferase: RBH95_04085, RBH95_11810.
(7) N-Succinyl-LL-2,6-diaminoheptanedioate <=> LL-2,6-Diaminoheptanedioate. Reaction R02734. No gene is listed for this step.
(8) LL-2,6-Diaminoheptanedioate <=> meso-2,6-Diaminoheptanedioate. Reaction R02735 (dapF), as in step 6 of module M00527.
(9) meso-2,6-Diaminoheptanedioate <=> L-Lysine. Reaction R00451 (lysA), as in step 7 of module M00527.

[Riboflavin biosynthesis, plants and bacteria, GTP => riboflavin/FMN/FAD (module M00125, partly present)]
(1) GTP <=> 2,5-Diamino-6-(5-phospho-D-ribosylamino)pyrimidin-4(3H)-one. GTP + 4 H2O <=> Formate + 2,5-Diamino-6-(5-phospho-D-ribosylamino)pyrimidin-4(3H)-one + 2 Orthophosphate (R00425, EC 3.5.4.25). Catalysed by 3,4-dihydroxy 2-butanone 4-phosphate synthase / GTP cyclohydrolase II: ribB (RBH95_07545).
(2) 2,5-Diamino-6-(5-phospho-D-ribosylamino)pyrimidin-4(3H)-one <=> 5-Amino-6-(5'-phosphoribosylamino)uracil. 2,5-Diamino-6-(5-phospho-D-ribosylamino)pyrimidin-4(3H)-one + H2O <=> 5-Amino-6-(5'-phosphoribosylamino)uracil + Ammonia (R03459, EC 3.5.4.26). Catalysed by diaminohydroxyphosphoribosylaminopyrimidine deaminase / 5-amino-6-(5-phosphoribosylamino)uracil reductase: ribD (RBH95_10740).
(3) 5-Amino-6-(5'-phosphoribosylamino)uracil <=> 5-Amino-6-(5'-phospho-D-ribitylamino)uracil. 5-Amino-6-(5'-phospho-D-ribitylamino)uracil + NADP+ <=> 5-Amino-6-(5'-phosphoribosylamino)uracil + NADPH + H+ (R03458, EC 1.1.1.193). Catalysed by diaminohydroxyphosphoribosylaminopyrimidine deaminase / 5-amino-6-(5-phosphoribosylamino)uracil reductase: ribD.
(4) 5-Amino-6-(5'-phospho-D-ribitylamino)uracil <=> 5-Amino-6-(1-D-ribitylamino)uracil. Reaction R07280. No gene is listed for this step.
(5) New starting compound: D-Ribulose 5-phosphate <=> L-3,4-Dihydroxybutan-2-one 4-phosphate. D-Ribulose 5-phosphate <=> L-3,4-Dihydroxybutan-2-one 4-phosphate + Formate (R07281, EC 4.1.99.12). Catalysed by 3,4-dihydroxy 2-butanone 4-phosphate synthase / GTP cyclohydrolase II: ribB.
(6) 5-Amino-6-(1-D-ribitylamino)uracil + L-3,4-Dihydroxybutan-2-one 4-phosphate <=> 6,7-Dimethyl-8-(D-ribityl)lumazine. 5-Amino-6-(1-D-ribitylamino)uracil + L-3,4-Dihydroxybutan-2-one 4-phosphate <=> 6,7-Dimethyl-8-(D-ribityl)lumazine + 2 H2O + Orthophosphate (R04457, EC 2.5.1.78). Catalysed by 6,7-dimethyl-8-ribityllumazine synthase: ribH (RBH95_11690).
(7) 6,7-Dimethyl-8-(D-ribityl)lumazine <=> Riboflavin. 2 6,7-Dimethyl-8-(D-ribityl)lumazine <=> Riboflavin + 5-Amino-6-(1-D-ribitylamino)uracil (R00066, EC 2.5.1.9). Catalysed by riboflavin synthase: RBH95_01645.
(8) Riboflavin <=> FMN. ATP + Riboflavin <=> ADP + FMN (R00549, EC 2.7.1.26). Catalysed by riboflavin kinase / FMN adenylyltransferase: RBH95_16310.
(9) FMN <=> FAD. ATP + FMN <=> Diphosphate + FAD (R00161, EC 2.7.7.2). Catalysed by riboflavin kinase / FMN adenylyltransferase: RBH95_16310.

[Pimeloyl-ACP biosynthesis, BioC-BioH pathway, malonyl-ACP => pimeloyl-ACP (module M00572, partly present)]
(1) Malonyl-[acyl-carrier protein] <=> Malonyl-[acp] methyl ester. Reaction R09543. No gene is listed for this step.
(2) Malonyl-[acp] methyl ester <=> 3-Ketoglutaryl-[acp] methyl ester. Malonyl-[acp] methyl ester + Malonyl-[acyl-carrier protein] <=> 3-Ketoglutaryl-[acp] methyl ester + CO2 + Acyl-carrier protein (R10115, EC 2.3.1.179, 2.3.1.41). Catalysed by 3-oxoacyl-[acyl-carrier-protein] synthase I: RBH95_03625, RBH95_03685, RBH95_03705; 3-oxoacyl-[acyl-carrier-protein] synthase II: fabF.
(3) 3-Ketoglutaryl-[acp] methyl ester <=> 3-Hydroxyglutaryl-[acp] methyl ester. 3-Ketoglutaryl-[acp] methyl ester + NADPH + H+ <=> 3-Hydroxyglutaryl-[acp] methyl ester + NADP+ (R10116, EC 1.1.1.100). Catalysed by 3-oxoacyl-[acyl-carrier protein] reductase: fabG, RBH95_14605.
(4) 3-Hydroxyglutaryl-[acp] methyl ester <=> Enoylglutaryl-[acp] methyl ester. 3-Hydroxyglutaryl-[acp] methyl ester <=> Enoylglutaryl-[acp] methyl ester + H2O (R10117, EC 4.2.1.59). Catalysed by 3-hydroxyacyl-[acyl-carrier-protein] dehydratase: RBH95_03735.
(5) Enoylglutaryl-[acp] methyl ester <=> Glutaryl-[acp] methyl ester. Enoylglutaryl-[acp] methyl ester + NADPH + H+ <=> Glutaryl-[acp] methyl ester + NADP+ (R10118, EC 1.3.1.10). Catalysed by enoyl-[acyl-carrier protein] reductase I: RBH95_10660.
(6) Glutaryl-[acp] methyl ester <=> 3-Ketopimeloyl-[acp] methyl ester. Glutaryl-[acp] methyl ester + Malonyl-[acyl-carrier protein] <=> 3-Ketopimeloyl-[acp] methyl ester + CO2 + Acyl-carrier protein (R10119, EC 2.3.1.179, 2.3.1.41). Catalysed by 3-oxoacyl-[acyl-carrier-protein] synthase I: RBH95_03625, RBH95_03685, RBH95_03705; 3-oxoacyl-[acyl-carrier-protein] synthase II: fabF.
(7) 3-Ketopimeloyl-[acp] methyl ester <=> 3-Hydroxypimeloyl-[acp] methyl ester. 3-Ketopimeloyl-[acp] methyl ester + NADPH + H+ <=> 3-Hydroxypimeloyl-[acp] methyl ester + NADP+ (R10120, EC 1.1.1.100). Catalysed by 3-oxoacyl-[acyl-carrier protein] reductase: fabG, RBH95_14605.
(8) 3-Hydroxypimeloyl-[acp] methyl ester <=> Enoylpimeloyl-[acp] methyl ester. 3-Hydroxypimeloyl-[acp] methyl ester <=> Enoylpimeloyl-[acp] methyl ester + H2O (R10121, EC 4.2.1.59). Catalysed by 3-hydroxyacyl-[acyl-carrier-protein] dehydratase: RBH95_03735.
(9) Enoylpimeloyl-[acp] methyl ester <=> Pimeloyl-[acyl-carrier protein] methyl ester. Enoylpimeloyl-[acp] methyl ester + NADPH + H+ <=> Pimeloyl-[acyl-carrier protein] methyl ester + NADP+ (R10122, EC 1.3.1.10). Catalysed by enoyl-[acyl-carrier protein] reductase I: RBH95_10660.
(10) Pimeloyl-[acyl-carrier protein] methyl ester <=> Pimeloyl-[acyl-carrier protein]. Reaction R09725. No gene is listed for this step.

[Phenylacetate degradation, phenylaxetate => acetyl-CoA/succinyl-CoA (module M00878, partly present)]
(1) Phenylacetic acid <=> Phenylacetyl-CoA. ATP + Phenylacetic acid + CoA <=> AMP + Diphosphate + Phenylacetyl-CoA (R02539, EC 6.2.1.30). Catalysed by phenylacetate-CoA ligase: RBH95_03770.
(2) Phenylacetyl-CoA <=> 2-(1,2-Epoxy-1,2-dihydrophenyl)acetyl-CoA. Phenylacetyl-CoA + Oxygen + NADPH + H+ <=> 2-(1,2-Epoxy-1,2-dihydrophenyl)acetyl-CoA + H2O + NADP+ (R09838, EC 1.14.13.149). Catalysed by ring-1,2-phenylacetyl-CoA epoxidase subunit PaaA: paaA (RBH95_04355); ring-1,2-phenylacetyl-CoA epoxidase subunit PaaB: paaB (RBH95_04360); ring-1,2-phenylacetyl-CoA epoxidase subunit PaaC: paaC (RBH95_04365); ring-1,2-phenylacetyl-CoA epoxidase subunit PaaD: paaD (RBH95_04370); ring-1,2-phenylacetyl-CoA epoxidase subunit PaaE: RBH95_00740, paaE (RBH95_04350).
(3) 2-(1,2-Epoxy-1,2-dihydrophenyl)acetyl-CoA <=> 2-Oxepin-2(3H)-ylideneacetyl-CoA (R09837, EC 5.3.3.18). Catalysed by 2-(1,2-epoxy-1,2-dihydrophenyl)acetyl-CoA isomerase: RBH95_04380.
(4) 2-Oxepin-2(3H)-ylideneacetyl-CoA <=> 3-Oxo-5,6-dehydrosuberyl-CoA semialdehyde. 2-Oxepin-2(3H)-ylideneacetyl-CoA + H2O <=> 3-Oxo-5,6-dehydrosuberyl-CoA semialdehyde (R09836, EC 3.3.2.12). Catalysed by oxepin-CoA hydrolase / 3-oxo-5,6-dehydrosuberyl-CoA semialdehyde dehydrogenase: paaZ (RBH95_04400).
(5) 3-Oxo-5,6-dehydrosuberyl-CoA semialdehyde <=> 3-Oxo-5,6-dehydrosuberyl-CoA. 3-Oxo-5,6-dehydrosuberyl-CoA semialdehyde + NADP+ + H2O <=> 3-Oxo-5,6-dehydrosuberyl-CoA + NADPH + H+ (R09820, EC 1.2.1.91). Catalysed by oxepin-CoA hydrolase / 3-oxo-5,6-dehydrosuberyl-CoA semialdehyde dehydrogenase: paaZ.
(6) 3-Oxo-5,6-dehydrosuberyl-CoA <=> 5-Carboxy-2-pentenoyl-CoA. 3-Oxo-5,6-dehydrosuberyl-CoA + CoA <=> 5-Carboxy-2-pentenoyl-CoA + Acetyl-CoA (R09839, EC 2.3.1.223). Catalysed by 2-(1,2-epoxy-1,2-dihydrophenyl)acetyl-CoA isomerase: RBH95_04380.
(7) 5-Carboxy-2-pentenoyl-CoA <=> (3S)-3-Hydroxyadipyl-CoA. Reaction R06942. No gene is listed for this step.
(8) (3S)-3-Hydroxyadipyl-CoA <=> 3-Oxoadipyl-CoA. (3S)-3-Hydroxyadipyl-CoA + NAD+ <=> 3-Oxoadipyl-CoA + NADH + H+ (R06941, EC 1.1.1.157). Catalysed by 3-hydroxybutyryl-CoA dehydrogenase: RBH95_04385, RBH95_10585.
(9) 3-Oxoadipyl-CoA <=> Succinyl-CoA. Succinyl-CoA + Acetyl-CoA <=> CoA + 3-Oxoadipyl-CoA (R00829, EC 2.3.1.16). Catalysed by acetyl-CoA acyltransferase: RBH95_06070.

[Menaquinone biosynthesis, chorismate (+ polyprenyl-PP) => menaquinol (module M00116, partly present)]
(1) Chorismate <=> Isochorismate (R01717, EC 5.4.4.2). Catalysed by isochorismate synthase: RBH95_10255.
(2) Isochorismate <=> 2-Succinyl-5-enolpyruvyl-6-hydroxy-3-cyclohexene-1-carboxylate. Isochorismate + 2-Oxoglutarate <=> 2-Succinyl-5-enolpyruvyl-6-hydroxy-3-cyclohexene-1-carboxylate + CO2 (R08165, EC 2.2.1.9). Catalysed by 2-succinyl-5-enolpyruvyl-6-hydroxy-3-cyclohexene-1-carboxylate synthase: menD (RBH95_10250).
(3) 2-Succinyl-5-enolpyruvyl-6-hydroxy-3-cyclohexene-1-carboxylate <=> (1R,6R)-6-Hydroxy-2-succinylcyclohexa-2,4-diene-1-carboxylate. Reaction R08166. No gene is listed for this step.
(4) (1R,6R)-6-Hydroxy-2-succinylcyclohexa-2,4-diene-1-carboxylate <=> 2-Succinylbenzoate. Reaction R04031. No gene is listed for this step.
(5) 2-Succinylbenzoate <=> 2-Succinylbenzoyl-CoA. ATP + 2-Succinylbenzoate + CoA <=> AMP + Diphosphate + 2-Succinylbenzoyl-CoA (R04030, EC 6.2.1.26). Catalysed by o-succinylbenzoate---CoA ligase: RBH95_10185.
(6) 2-Succinylbenzoyl-CoA <=> 1,4-Dihydroxy-2-naphthoyl-CoA. 2-Succinylbenzoyl-CoA <=> 1,4-Dihydroxy-2-naphthoyl-CoA + H2O (R07263, EC 4.1.3.36). Catalysed by naphthoate synthase: RBH95_10230.
(7) 1,4-Dihydroxy-2-naphthoyl-CoA <=> 1,4-Dihydroxy-2-naphthoate. 1,4-Dihydroxy-2-naphthoyl-CoA + H2O <=> 1,4-Dihydroxy-2-naphthoate + CoA (R07262, EC 3.1.2.28). Catalysed by 1,4-dihydroxy-2-naphthoyl-CoA hydrolase: RBH95_10260.
(8) 1,4-Dihydroxy-2-naphthoate + all-trans-Polyprenyl diphosphate <=> Demethylmenaquinol. all-trans-Polyprenyl diphosphate + 1,4-Dihydroxy-2-naphthoate <=> Demethylmenaquinol + Diphosphate + CO2 (R10757, EC 2.5.1.74). Catalysed by 1,4-dihydroxy-2-naphthoate polyprenyltransferase: menA (RBH95_10225).
(9) Demethylmenaquinol <=> Menaquinol. Demethylmenaquinol + S-Adenosyl-L-methionine <=> Menaquinol + S-Adenosyl-L-homocysteine (R09736, EC 2.1.1.163). Catalysed by demethylmenaquinone methyltransferase / 2-methoxy-6-polyprenyl-1,4-benzoquinol methylase: ubiE (RBH95_14830).

[Methionine biosynthesis, aspartate => homoserine => methionine (module M00017, partly present)]
(1) L-Aspartate <=> 4-Phospho-L-aspartate. Reaction R00480 (RBH95_00130, RBH95_16370, thrA), as in step 1 of module M00527.
(2) 4-Phospho-L-aspartate <=> L-Aspartate 4-semialdehyde. Reaction R02291 (RBH95_01710), as in step 2 of module M00527.
(3) L-Aspartate 4-semialdehyde <=> L-Homoserine. Reaction R01773 (thrA), as in step 3 of module M00018. Alternatively: Reaction R01775 (thrA), as in step 3 of module M00018.
(4) L-Homoserine <=> O-Succinyl-L-homoserine. Reaction R01777. No gene is listed for this step.
(5) O-Succinyl-L-homoserine <=> L-Cystathionine. Reaction R03260. No gene is listed for this step.
(6) From the product of step 3: L-Homoserine <=> O-Phospho-L-homoserine. Reaction R01771 (RBH95_09715), as in step 4 of module M00018.
(7) O-Phospho-L-homoserine <=> L-Cystathionine. Reaction R13363. No gene is listed for this step.
(8) L-Cystathionine <=> L-Homocysteine. L-Cystathionine + H2O <=> L-Homocysteine + Ammonia + Pyruvate (R01286, EC 4.4.1.13). Catalysed by cysteine-S-conjugate beta-lyase: RBH95_02350.
(9) L-Homocysteine <=> L-Methionine. 5-Methyltetrahydrofolate + L-Homocysteine <=> Tetrahydrofolate + L-Methionine (R00946, EC 2.1.1.13). Catalysed by 5-methyltetrahydrofolate--homocysteine methyltransferase: RBH95_04185, metH (RBH95_04190).

[NAD biosynthesis, tryptophan => quinolinate => NAD (module M00912, partly present)]
(1) L-Tryptophan <=> L-Formylkynurenine. L-Tryptophan + Oxygen <=> L-Formylkynurenine (R00678, EC 1.13.11.11). Catalysed by tryptophan 2,3-dioxygenase: RBH95_02540.
(2) L-Formylkynurenine <=> L-Kynurenine. Reaction R01959. No gene is listed for this step.
(3) L-Kynurenine <=> 3-Hydroxy-L-kynurenine. L-Kynurenine + Oxygen + NADPH + H+ <=> 3-Hydroxy-L-kynurenine + NADP+ + H2O (R01960, EC 1.14.13.9). Catalysed by kynurenine 3-monooxygenase: RBH95_14590.
(4) 3-Hydroxy-L-kynurenine <=> 3-Hydroxyanthranilate. 3-Hydroxy-L-kynurenine + H2O <=> 3-Hydroxyanthranilate + L-Alanine (R02668, EC 3.7.1.3). Catalysed by kynureninase: kynU (RBH95_14585).
(5) 3-Hydroxyanthranilate <=> 2-Amino-3-carboxymuconate semialdehyde. 3-Hydroxyanthranilate + Oxygen <=> 2-Amino-3-carboxymuconate semialdehyde (R02665, EC 1.13.11.6). Catalysed by 3-hydroxyanthranilate 3,4-dioxygenase: RBH95_14610.
(6) 2-Amino-3-carboxymuconate semialdehyde <=> Quinolinate. Quinolinate + H2O <=> 2-Amino-3-carboxymuconate semialdehyde (R04293). Non-enzymatic.
(7) Quinolinate <=> Nicotinate D-ribonucleotide. Reaction R03348 (nadC), as in step 3 of module M00115.
(8) Nicotinate D-ribonucleotide <=> Deamino-NAD+. Reaction R03005 (nadD), as in step 4 of module M00115.
(9) Deamino-NAD+ <=> NAD+. Reaction R00189 (nadE), as in step 5 of module M00115.

[De novo pyrimidine biosynthesis, glutamine (+ PRPP) => UMP (module M00051, partly present)]
(1) L-Glutamine <=> Carbamoyl phosphate. 2 ATP + L-Glutamine + HCO3- + H2O <=> 2 ADP + Orthophosphate + L-Glutamate + Carbamoyl phosphate (R00575, EC 6.3.5.5). Catalysed by carbamoyl-phosphate synthase large subunit: carB (RBH95_06255), RBH95_08895; carbamoyl-phosphate synthase small subunit: carA (RBH95_12595).
(2) Carbamoyl phosphate <=> N-Carbamoyl-L-aspartate. Carbamoyl phosphate + L-Aspartate <=> Orthophosphate + N-Carbamoyl-L-aspartate (R01397, EC 2.1.3.2). Catalysed by aspartate carbamoyltransferase catalytic subunit: RBH95_10135.
(3) N-Carbamoyl-L-aspartate <=> (S)-Dihydroorotate. (S)-Dihydroorotate + H2O <=> N-Carbamoyl-L-aspartate (R01993, EC 3.5.2.3). Catalysed by dihydroorotase: RBH95_02905, RBH95_08715.
(4) (S)-Dihydroorotate <=> Orotate. (S)-Dihydroorotate + Quinone <=> Orotate + Hydroquinone (R01868, EC 1.3.5.2). Catalysed by dihydroorotate dehydrogenase: RBH95_06435.
(5) Orotate + 5-Phospho-alpha-D-ribose 1-diphosphate <=> Orotidine 5'-phosphate. Orotidine 5'-phosphate + Diphosphate <=> Orotate + 5-Phospho-alpha-D-ribose 1-diphosphate (R01870, EC 2.4.2.10). Catalysed by orotate phosphoribosyltransferase: pyrE (RBH95_12530).
(6) Orotidine 5'-phosphate <=> UMP. Orotidine 5'-phosphate <=> UMP + CO2 (R00965, EC 4.1.1.23). Catalysed by orotidine-5'-phosphate decarboxylase: pyrF (RBH95_12235).

[Tryptophan metabolism, tryptophan => kynurenine => 2-aminomuconate (module M00038, partly present)]
(1) L-Tryptophan <=> L-Formylkynurenine. Reaction R00678 (RBH95_02540), as in step 1 of module M00912.
(2) L-Formylkynurenine <=> L-Kynurenine. Reaction R01959. No gene is listed for this step.
(3) L-Kynurenine <=> 3-Hydroxy-L-kynurenine. Reaction R01960 (RBH95_14590), as in step 3 of module M00912.
(4) 3-Hydroxy-L-kynurenine <=> 3-Hydroxyanthranilate. Reaction R02668 (kynU), as in step 4 of module M00912.
(5) 3-Hydroxyanthranilate <=> 2-Amino-3-carboxymuconate semialdehyde. Reaction R02665 (RBH95_14610), as in step 5 of module M00912.
(6) 2-Amino-3-carboxymuconate semialdehyde <=> 2-Aminomuconate semialdehyde. 2-Amino-3-carboxymuconate semialdehyde <=> 2-Aminomuconate semialdehyde + CO2 (R04323, EC 4.1.1.45). Catalysed by aminocarboxymuconate-semialdehyde decarboxylase: RBH95_14615.
(7) 2-Aminomuconate semialdehyde <=> 2-Aminomuconate. 2-Aminomuconate semialdehyde + NAD+ + H2O <=> 2-Aminomuconate + H+ + NADH (R03889, EC 1.2.1.32). Catalysed by aminomuconate-semialdehyde/2-hydroxymuconate-6-semialdehyde dehydrogenase: RBH95_14600.

[Arginine biosynthesis, glutamate => acetylcitrulline => arginine (module M00845, partly present)]
(1) L-Glutamate <=> N-Acetyl-L-glutamate. Reaction R00259. No gene is listed for this step.
(2) N-Acetyl-L-glutamate <=> N-Acetyl-L-glutamate 5-phosphate. ATP + N-Acetyl-L-glutamate <=> ADP + N-Acetyl-L-glutamate 5-phosphate (R02649, EC 2.7.2.8). Catalysed by acetylglutamate kinase: argB (RBH95_04095).
(3) N-Acetyl-L-glutamate 5-phosphate <=> N-Acetyl-L-glutamate 5-semialdehyde. N-Acetyl-L-glutamate 5-semialdehyde + Orthophosphate + NADP+ <=> N-Acetyl-L-glutamate 5-phosphate + NADPH + H+ (R03443, EC 1.2.1.38). Catalysed by N-acetyl-gamma-glutamyl-phosphate reductase: argC (RBH95_04075).
(4) N-Acetyl-L-glutamate 5-semialdehyde <=> N-Acetylornithine. N-Acetylornithine + 2-Oxoglutarate <=> N-Acetyl-L-glutamate 5-semialdehyde + L-Glutamate (R02283, EC 2.6.1.11). Catalysed by acetylornithine/N-succinyldiaminopimelate aminotransferase: RBH95_04085, RBH95_11810.
(5) N-Acetylornithine + Carbamoyl phosphate <=> N-Acetyl-L-citrulline. Reaction R07245. No gene is listed for this step.
(6) N-Acetyl-L-citrulline <=> L-Citrulline. N-Acetyl-L-citrulline + H2O <=> Acetate + L-Citrulline (R09107, EC 3.5.1.16). Catalysed by acetylornithine deacetylase: RBH95_04100.
(7) L-Citrulline + L-Aspartate <=> N-(L-Arginino)succinate. ATP + L-Citrulline + L-Aspartate <=> AMP + Diphosphate + N-(L-Arginino)succinate (R01954, EC 6.3.4.5). Catalysed by argininosuccinate synthase: RBH95_04070.
(8) N-(L-Arginino)succinate <=> L-Arginine + Fumarate. N-(L-Arginino)succinate <=> Fumarate + L-Arginine (R01086, EC 4.3.2.1). Catalysed by argininosuccinate lyase: argH (RBH95_04105).

[PreQ1 biosynthesis, GTP => 7-Aminomethyl-7-deazaguanine (module M00988, partly present)]
(1) GTP <=> Formamidopyrimidine nucleoside triphosphate. Reaction R00428 (folE), as in step 1 of module M00126.
(2) Formamidopyrimidine nucleoside triphosphate <=> 2,5-Diaminopyrimidine nucleoside triphosphate. Reaction R05046 (folE), as in step 2 of module M00126.
(3) 2,5-Diaminopyrimidine nucleoside triphosphate <=> 2,5-Diamino-6-(5'-triphosphoryl-3',4'-trihydroxy-2'-oxopentyl)-amino-4-oxopyrimidine. Reaction R05048 (folE), as in step 3 of module M00126.
(4) 2,5-Diamino-6-(5'-triphosphoryl-3',4'-trihydroxy-2'-oxopentyl)-amino-4-oxopyrimidine <=> 7,8-Dihydroneopterin 3'-triphosphate. Reaction R04639 (folE), as in step 4 of module M00126.
(5) 7,8-Dihydroneopterin 3'-triphosphate <=> 6-Carboxy-5,6,7,8-tetrahydropterin. 7,8-Dihydroneopterin 3'-triphosphate + H2O <=> 6-Carboxy-5,6,7,8-tetrahydropterin + Acetaldehyde + Triphosphate (R09959, EC 4.1.2.50). Catalysed by 6-pyruvoyltetrahydropterin/6-carboxytetrahydropterin synthase: RBH95_01795, RBH95_05185.
(6) 6-Carboxy-5,6,7,8-tetrahydropterin <=> 7-Carboxy-7-carbaguanine. 6-Carboxy-5,6,7,8-tetrahydropterin <=> 7-Carboxy-7-carbaguanine + Ammonia (R10002, EC 4.3.99.3). Catalysed by 7-carboxy-7-deazaguanine synthase: RBH95_12445.
(7) 7-Carboxy-7-carbaguanine <=> 7-Cyano-7-carbaguanine. Reaction R09978. No gene is listed for this step.
(8) 7-Cyano-7-carbaguanine <=> 7-Aminomethyl-7-carbaguanine. Reaction R07605. No gene is listed for this step.

[Shikimate pathway, phosphoenolpyruvate + erythrose-4P => chorismate (module M00022, partly present)]
(1) Phosphoenolpyruvate + D-Erythrose 4-phosphate <=> 2-Dehydro-3-deoxy-D-arabino-heptonate 7-phosphate. Reaction R01826. No gene is listed for this step.
(2) 2-Dehydro-3-deoxy-D-arabino-heptonate 7-phosphate <=> 3-Dehydroquinate. 2-Dehydro-3-deoxy-D-arabino-heptonate 7-phosphate <=> 3-Dehydroquinate + Orthophosphate (R03083, EC 4.2.3.4). Catalysed by 3-dehydroquinate synthase: aroB (RBH95_08860).
(3) 3-Dehydroquinate <=> 3-Dehydroshikimate. 3-Dehydroquinate <=> 3-Dehydroshikimate + H2O (R03084, EC 4.2.1.10). Catalysed by 3-dehydroquinate dehydratase II: aroQ (RBH95_08400).
(4) 3-Dehydroshikimate <=> Shikimate. Reaction R02413. No gene is listed for this step.
(5) Shikimate <=> Shikimate 3-phosphate. ATP + Shikimate <=> ADP + Shikimate 3-phosphate (R02412, EC 2.7.1.71). Catalysed by shikimate kinase: RBH95_06590.
(6) Shikimate 3-phosphate <=> 5-O-(1-Carboxyvinyl)-3-phosphoshikimate. Phosphoenolpyruvate + Shikimate 3-phosphate <=> Orthophosphate + 5-O-(1-Carboxyvinyl)-3-phosphoshikimate (R03460, EC 2.5.1.19). Catalysed by 3-phosphoshikimate 1-carboxyvinyltransferase: RBH95_04270.
(7) 5-O-(1-Carboxyvinyl)-3-phosphoshikimate <=> Chorismate. 5-O-(1-Carboxyvinyl)-3-phosphoshikimate <=> Chorismate + Orthophosphate (R01714, EC 4.2.3.5). Catalysed by chorismate synthase: aroC (RBH95_09470).

[Pyrimidine deoxyribonucleotide biosynthesis, UDP => dTTP (module M00938, partly present)]
(1) UDP <=> dUDP. Reaction R02018 (RBH95_12245, RBH95_16120, RBH95_16125), as in step 7 of module M00053.
(2) dUDP <=> dUTP. Reaction R02331 (RBH95_11715), as in step 8 of module M00053.
(3) dUTP <=> dUMP. dUTP + H2O <=> dUMP + Diphosphate (R02100, EC 3.6.1.23). Catalysed by dUTP diphosphatase: dut (RBH95_00645).
(4) dUMP <=> dTMP. dUMP + 5,10-Methylenetetrahydrofolate <=> Dihydrofolate + dTMP (R02101, EC 2.1.1.45). Catalysed by thymidylate synthase: RBH95_03860.
(5) dTMP <=> dTDP. Reaction R02094. No gene is listed for this step.
(6) dTDP <=> dTTP. ATP + dTDP <=> ADP + dTTP (R02093, EC 2.7.4.6). Catalysed by nucleoside-diphosphate kinase: RBH95_11715.

[Glucuronate degradation, glucuronate => pyruvate + glyceraldehyde-3P (module M00061, partly present)]
(1) D-Glucuronate <=> D-Fructuronate (R01482, EC 5.3.1.12). Catalysed by glucuronate isomerase: uxaC.
(2) D-Fructuronate <=> D-Mannonate. Reaction R02454. No gene is listed for this step.
(3) D-Mannonate <=> 2-Dehydro-3-deoxy-D-gluconate. D-Mannonate <=> 2-Dehydro-3-deoxy-D-gluconate + H2O (R05606, EC 4.2.1.8). Catalysed by mannonate dehydratase: uxuA (RBH95_11360).
(4) 2-Dehydro-3-deoxy-D-gluconate <=> 2-Dehydro-3-deoxy-6-phospho-D-gluconate. Reaction R01541 (RBH95_01520), as in step 4 of module M00631.
(5) 2-Dehydro-3-deoxy-6-phospho-D-gluconate <=> Pyruvate + D-Glyceraldehyde 3-phosphate. Reaction R05605 (RBH95_01525), as in step 5 of module M00631.

[Tyrosine degradation, tyrosine => homogentisate (module M00044, partly present)]
(1) L-Tyrosine <=> 3-(4-Hydroxyphenyl)pyruvate. L-Tyrosine + 2-Oxoglutarate <=> 3-(4-Hydroxyphenyl)pyruvate + L-Glutamate (R00734, EC 2.6.1.1, 2.6.1.9). Catalysed by aspartate aminotransferase: RBH95_14495, RBH95_14810; histidinol-phosphate aminotransferase: hisC.
(2) 3-(4-Hydroxyphenyl)pyruvate <=> Homogentisate. 3-(4-Hydroxyphenyl)pyruvate + Oxygen <=> Homogentisate + CO2 (R02521, EC 1.13.11.27). Catalysed by 4-hydroxyphenylpyruvate dioxygenase: hppD (RBH95_02530).
(3) Homogentisate <=> 4-Maleylacetoacetate. Homogentisate + Oxygen <=> 4-Maleylacetoacetate (R02519, EC 1.13.11.5). Catalysed by homogentisate 1,2-dioxygenase: RBH95_02525.
(4) 4-Maleylacetoacetate <=> 4-Fumarylacetoacetate. Reaction R03181. No gene is listed for this step.
(5) 4-Fumarylacetoacetate <=> Acetoacetate + Fumarate. Acetoacetate + Fumarate <=> 4-Fumarylacetoacetate + H2O (R01364, EC 3.7.1.2). Catalysed by fumarylacetoacetase: fahA (RBH95_10520).

[Pantothenate biosynthesis, valine/L-aspartate => pantothenate (module M00119, partly present)]
(1) L-Valine <=> 3-Methyl-2-oxobutanoic acid. Reaction R01214 (RBH95_04420, RBH95_06995, RBH95_12130), as in step 5 of module M00019.
(2) 3-Methyl-2-oxobutanoic acid <=> 2-Dehydropantoate. 5,10-Methylenetetrahydrofolate + 3-Methyl-2-oxobutanoic acid + H2O <=> Tetrahydrofolate + 2-Dehydropantoate (R01226, EC 2.1.2.11). Catalysed by 3-methyl-2-oxobutanoate hydroxymethyltransferase: panB (RBH95_10310).
(3) 2-Dehydropantoate <=> (R)-Pantoate. Reaction R02472. No gene is listed for this step.
(4) New starting compound: L-Aspartate <=> beta-Alanine. L-Aspartate <=> beta-Alanine + CO2 (R00489, EC 4.1.1.11). Catalysed by aspartate 1-decarboxylase: RBH95_02455.
(5) (R)-Pantoate + beta-Alanine <=> Pantothenate. ATP + (R)-Pantoate + beta-Alanine <=> AMP + Diphosphate + Pantothenate (R02473, EC 6.3.2.1). Catalysed by pantoate--beta-alanine ligase: panC (RBH95_02450).

[C5 isoprenoid biosynthesis, mevalonate pathway (module M00095, partly present)]
(1) Acetyl-CoA <=> Acetoacetyl-CoA. 2 Acetyl-CoA <=> CoA + Acetoacetyl-CoA (R00238, EC 2.3.1.16, 2.3.1.9). Catalysed by acetyl-CoA C-acetyltransferase: RBH95_09665; acetyl-CoA acyltransferase: RBH95_06070.
(2) Acetoacetyl-CoA + Acetyl-CoA <=> (S)-3-Hydroxy-3-methylglutaryl-CoA. Reaction R01978. No gene is listed for this step.
(3) (S)-3-Hydroxy-3-methylglutaryl-CoA <=> (R)-Mevalonate. Reaction R02082. No gene is listed for this step.
(4) (R)-Mevalonate <=> (R)-5-Phosphomevalonate. ATP + (R)-Mevalonate <=> ADP + (R)-5-Phosphomevalonate (R02245, EC 2.7.1.36). Catalysed by mevalonate kinase: RBH95_15475.
(5) (R)-5-Phosphomevalonate <=> (R)-5-Diphosphomevalonate. Reaction R03245. No gene is listed for this step.
(6) (R)-5-Diphosphomevalonate <=> Isopentenyl diphosphate. ATP + (R)-5-Diphosphomevalonate <=> ADP + Orthophosphate + Isopentenyl diphosphate + CO2 (R01121, EC 4.1.1.33). Catalysed by diphosphomevalonate decarboxylase: RBH95_15480.
(7) Isopentenyl diphosphate <=> Dimethylallyl diphosphate (R01123, EC 5.3.3.2). Catalysed by isopentenyl-diphosphate Delta-isomerase: idi (RBH95_05180).

[UDP-MurNAc biosynthesis, Fru-6P => UDP-MurNAc (module M00995, partly present)]
(1) D-Fructose 6-phosphate <=> D-Glucosamine 6-phosphate. L-Glutamine + D-Fructose 6-phosphate <=> L-Glutamate + D-Glucosamine 6-phosphate (R00768, EC 2.6.1.16). Catalysed by glutamine---fructose-6-phosphate transaminase (isomerizing): glmS (RBH95_02435).
(2) D-Glucosamine 6-phosphate <=> alpha-D-Glucosamine 1-phosphate. Reaction R02060. No gene is listed for this step.
(3) alpha-D-Glucosamine 1-phosphate <=> N-Acetyl-alpha-D-glucosamine 1-phosphate. Reaction R05332. No gene is listed for this step.
(4) N-Acetyl-alpha-D-glucosamine 1-phosphate <=> UDP-N-acetyl-alpha-D-glucosamine. Reaction R00416. No gene is listed for this step.
(5) UDP-N-acetyl-alpha-D-glucosamine <=> UDP-N-acetyl-3-(1-carboxyvinyl)-D-glucosamine. Phosphoenolpyruvate + UDP-N-acetyl-alpha-D-glucosamine <=> UDP-N-acetyl-3-(1-carboxyvinyl)-D-glucosamine + Orthophosphate (R00660, EC 2.5.1.7). Catalysed by UDP-N-acetylglucosamine 1-carboxyvinyltransferase: murA (RBH95_07035).
(6) UDP-N-acetyl-3-(1-carboxyvinyl)-D-glucosamine <=> UDP-N-acetylmuramate. UDP-N-acetylmuramate + NAD+ <=> UDP-N-acetyl-3-(1-carboxyvinyl)-D-glucosamine + NADH + H+ (R03191, EC 1.3.1.98). Catalysed by UDP-N-acetylmuramate dehydrogenase: murB (RBH95_14500). Alternatively: UDP-N-acetylmuramate + NADP+ <=> UDP-N-acetyl-3-(1-carboxyvinyl)-D-glucosamine + NADPH + H+ (R03192, EC 1.3.1.98). Catalysed by UDP-N-acetylmuramate dehydrogenase: murB.

[Phenylalanine biosynthesis, chorismate => phenylpyruvate => phenylalanine (module M00024, partly present)]
(1) Chorismate <=> Prephenate (R01715, EC 5.4.99.5). Catalysed by chorismate mutase: RBH95_04230.
(2) Prephenate <=> Phenylpyruvate. Prephenate <=> Phenylpyruvate + H2O + CO2 (R01373, EC 4.2.1.51). Catalysed by prephenate dehydratase: RBH95_04215.
(3) Phenylpyruvate <=> L-Phenylalanine. L-Phenylalanine + 2-Oxoglutarate <=> Phenylpyruvate + L-Glutamate (R00694, EC 2.6.1.1, 2.6.1.9). Catalysed by aspartate aminotransferase: RBH95_14495, RBH95_14810; histidinol-phosphate aminotransferase: hisC.

[Methionine degradation (module M00035, partly present)]
(1) L-Methionine <=> S-Adenosyl-L-methionine. Orthophosphate + Diphosphate + S-Adenosyl-L-methionine <=> ATP + L-Methionine + H2O (R00177, EC 2.5.1.6). Catalysed by S-adenosylmethionine synthetase: metK (RBH95_04000).
(2) S-Adenosyl-L-methionine <=> S-Adenosyl-L-homocysteine. Reaction R04858. No gene is listed for this step.
(3) S-Adenosyl-L-homocysteine <=> L-Homocysteine. S-Adenosyl-L-homocysteine + H2O <=> Adenosine + L-Homocysteine (R00192, EC 3.13.2.1). Catalysed by adenosylhomocysteinase: ahcY (RBH95_02655).
(4) L-Serine + L-Homocysteine <=> L-Cystathionine. Reaction R01290 (RBH95_05035, RBH95_08620), as in step 1 of module M00338.

[C4-dicarboxylic acid cycle, phosphoenolpyruvate carboxykinase type (module M00170, partly present)]
(1) Phosphoenolpyruvate <=> Oxaloacetate. Orthophosphate + Oxaloacetate <=> H2O + Phosphoenolpyruvate + CO2 (R00345, EC 4.1.1.31). Catalysed by phosphoenolpyruvate carboxylase: RBH95_04005, RBH95_08005.
(2) Oxaloacetate <=> L-Aspartate. L-Aspartate + 2-Oxoglutarate <=> Oxaloacetate + L-Glutamate (R00355, EC 2.6.1.1). Catalysed by aspartate aminotransferase: RBH95_14495, RBH95_14810.
